SRR9274617.asm1 (Gibbons-Lab/2021_microbiome_course_data): Carbohydrates and related molecules
Organism: an organism or community that the file does not name
6 reactions and 4 genes.
The model file names no subsystems; reactions are grouped by the subsystem or pathway that their identifiers have in BiGG, VMH, KEGG or MetaCyc, so a group may be only a fragment of its pathway.

reaction | equation | compartment | EC | gene rule | PMID
AAMYL_1: Alpha amylase | Starch -> Dextrin | extracellular space | 3.2.1.1 | k141_21_1 | -
ARABRr: Arabinose reductase | L-Arabinose + H+ + Nicotinamide adenine dinucleotide phosphate - reduced <-> L Arabinitol + Nicotinamide adenine dinucleotide phosphate | cytosol | 1.1.1.2, 1.1.1.21 | k141_43_206 | -
GNKr: Gluconokinase | ATP + D Gluconate <-> 6-Phospho-D-gluconate + ADP + H+ | cytosol | 2.7.1.12 | - | -
MCA: Methyl cis aconitase | 2-Methylcitrate <-> Methylisocitrate | cytosol | - | - | -
MLTG6: Maltodextrin glucosidase  dextrin | Dextrin + 2 H2O -> 2 D-Glucose | cytosol | - | k141_31_52 | -
TARTDC: Tartrate decarboxylase | H+ + L-tartrate -> CO2 + (R)-Glycerate | cytosol | 4.1.1.73 | k141_21_34 | -